# Microbial metabolism in diverse environments - Miniopterus natalensis (Natal long-fingered bat)
KEGG pathway mna01120
Organism: Miniopterus natalensis (Natal long-fingered bat) (Eukaryotes > Animals > Mammals > Chiroptera)
The steps and any description are KEGG's general ones. This genome's genes are matched to them by orthology.
Class: Pathway map

## Pentose phosphate pathway (Pentose phosphate cycle) (module M00004, complete in this genome)
Step 1: beta-D-Glucose 6-phosphate <=> D-Glucono-1,5-lactone 6-phosphate. beta-D-Glucose 6-phosphate + NADP+ <=> D-Glucono-1,5-lactone 6-phosphate + NADPH + H+ (R02736, EC 1.1.1.363, 1.1.1.49). Catalysed by glucose-6-phosphate 1-dehydrogenase: G6PD (107544145). Alternatively: beta-D-Glucose 6-phosphate + NAD+ <=> D-Glucono-1,5-lactone 6-phosphate + NADH + H+ (R10907, EC 1.1.1.363). Catalysed by glucose-6-phosphate 1-dehydrogenase: G6PD.
Step 2: D-Glucono-1,5-lactone 6-phosphate <=> 6-Phospho-D-gluconate. D-Glucono-1,5-lactone 6-phosphate + H2O <=> 6-Phospho-D-gluconate (R02035, EC 3.1.1.31). Catalysed by 6-phosphogluconolactonase: PGLS (107534304).
Step 3: 6-Phospho-D-gluconate <=> D-Ribulose 5-phosphate. 6-Phospho-D-gluconate + NADP+ <=> D-Ribulose 5-phosphate + CO2 + NADPH + H+ (R01528, EC 1.1.1.44). Catalysed by 6-phosphogluconate dehydrogenase: PGD (107538451). Alternatively: 6-Phospho-D-gluconate + NAD+ <=> D-Ribulose 5-phosphate + CO2 + NADH + H+ (R10221, EC 1.1.1.343). Catalysed by 6-phosphogluconate dehydrogenase: PGD.
Step 4: D-Ribulose 5-phosphate <=> D-Xylulose 5-phosphate (R01529, EC 5.1.3.1). Catalysed by ribulose-phosphate 3-epimerase: RPE (107524727).
Step 5: From the product of step 3: D-Ribulose 5-phosphate <=> D-Ribose 5-phosphate. D-Ribose 5-phosphate <=> D-Ribulose 5-phosphate (R01056, EC 5.3.1.6). Catalysed by ribose 5-phosphate isomerase A: RPIA (107528719).
Step 6: D-Ribose 5-phosphate + D-Xylulose 5-phosphate <=> Sedoheptulose 7-phosphate + D-Glyceraldehyde 3-phosphate. Sedoheptulose 7-phosphate + D-Glyceraldehyde 3-phosphate <=> D-Ribose 5-phosphate + D-Xylulose 5-phosphate (R01641, EC 2.2.1.1). Catalysed by transketolase: TKT (107534934), TKTL1 (107538799), TKTL2 (107540755).
Step 7: Sedoheptulose 7-phosphate + D-Glyceraldehyde 3-phosphate <=> D-Erythrose 4-phosphate + D-Fructose 6-phosphate (R08575, EC 2.2.1.2). Catalysed by transaldolase: TALDO1 (107542345).
Step 8: D-Erythrose 4-phosphate + D-Xylulose 5-phosphate <=> D-Fructose 6-phosphate + D-Glyceraldehyde 3-phosphate. D-Fructose 6-phosphate + D-Glyceraldehyde 3-phosphate <=> D-Erythrose 4-phosphate + D-Xylulose 5-phosphate (R01067, EC 2.2.1.1). Catalysed by transketolase: TKT, TKTL1, TKTL2.
Step 9: D-Fructose 6-phosphate <=> alpha-D-Glucose 6-phosphate. alpha-D-Glucose 6-phosphate <=> D-Fructose 6-phosphate (R13199, EC 5.3.1.9). Catalysed by glucose-6-phosphate isomerase: GPI (107543381).
Step 10: alpha-D-Glucose 6-phosphate <=> beta-D-Glucose 6-phosphate (R02739, EC 5.3.1.9). Catalysed by glucose-6-phosphate isomerase: GPI.

## Reductive pentose phosphate cycle (Calvin cycle) (module M00165, partly present)
Step 1: CO2 + D-Ribulose 1,5-bisphosphate <=> 3-Phospho-D-glycerate. Reaction R00024. No gene is listed for this step.
Step 2: 3-Phospho-D-glycerate <=> 3-Phospho-D-glyceroyl phosphate. ATP + 3-Phospho-D-glycerate <=> ADP + 3-Phospho-D-glyceroyl phosphate (R01512, EC 2.7.2.3). Catalysed by phosphoglycerate kinase: PGK1 (107532767), PGK2 (107536865).
Step 3: 3-Phospho-D-glyceroyl phosphate <=> D-Glyceraldehyde 3-phosphate. D-Glyceraldehyde 3-phosphate + Orthophosphate + NAD+ <=> 3-Phospho-D-glyceroyl phosphate + NADH + H+ (R01061, EC 1.2.1.12). Catalysed by glyceraldehyde 3-phosphate dehydrogenase (phosphorylating): 107524066, 107525423, 107525765, 107532898, 107538911, 107540538, GAPDH (107544089).
Step 4: D-Glyceraldehyde 3-phosphate <=> Glycerone phosphate (R01015, EC 5.3.1.1). Catalysed by triosephosphate isomerase (TIM): TPI1 (107544005).
Step 5: D-Glyceraldehyde 3-phosphate + Glycerone phosphate <=> D-Fructose 1,6-bisphosphate. D-Fructose 1,6-bisphosphate <=> Glycerone phosphate + D-Glyceraldehyde 3-phosphate (R01068, EC 4.1.2.13). Catalysed by fructose-bisphosphate aldolase, class I: ALDOC (107528778), ALDOA (107541506), ALDOB (107546603).
Step 6: D-Fructose 1,6-bisphosphate <=> D-Fructose 6-phosphate. D-Fructose 1,6-bisphosphate + H2O <=> D-Fructose 6-phosphate + Orthophosphate (R00762, EC 3.1.3.11). Catalysed by fructose-1,6-bisphosphatase I: FBP2 (107532305), FBP1 (107532310).
Step 7: D-Fructose 6-phosphate + D-Glyceraldehyde 3-phosphate <=> D-Erythrose 4-phosphate + D-Xylulose 5-phosphate. Reaction R01067 (TKT, TKTL1, TKTL2), as in step 8 of module M00004.
Step 8: D-Erythrose 4-phosphate + Glycerone phosphate <=> Sedoheptulose 1,7-bisphosphate. Sedoheptulose 1,7-bisphosphate <=> Glycerone phosphate + D-Erythrose 4-phosphate (R01829, EC 4.1.2.13). Catalysed by fructose-bisphosphate aldolase, class I: ALDOC, ALDOA, ALDOB.
Step 9: From the product of step 7: D-Erythrose 4-phosphate + D-Fructose 6-phosphate <=> Sedoheptulose 7-phosphate + D-Glyceraldehyde 3-phosphate. Reaction R08575 (TALDO1), as in step 7 of module M00004.
Step 10: From the product of step 8: Sedoheptulose 1,7-bisphosphate <=> Sedoheptulose 7-phosphate. Reaction R01845. No gene is listed for this step.
Step 11: Sedoheptulose 7-phosphate + D-Glyceraldehyde 3-phosphate <=> D-Ribose 5-phosphate + D-Xylulose 5-phosphate. Reaction R01641 (TKT, TKTL1, TKTL2), as in step 6 of module M00004.
Step 12: D-Ribose 5-phosphate <=> D-Ribulose 5-phosphate. Reaction R01056 (RPIA), as in step 5 of module M00004.
Step 13: From the product of step 11: D-Xylulose 5-phosphate <=> D-Ribulose 5-phosphate. Reaction R01529 (RPE), as in step 4 of module M00004.
Step 14: D-Ribulose 5-phosphate <=> D-Ribulose 1,5-bisphosphate. Reaction R01523. No gene is listed for this step.

## Further reactions
  Acetyl-CoA <=> Malonyl-CoA. ATP + Acetyl-CoA + HCO3- <=> ADP + Orthophosphate + Malonyl-CoA (R00742, EC 6.4.1.2). Catalysed by acetyl-CoA carboxylase / biotin carboxylase 2: ACACB (107533881); acetyl-CoA carboxylase / biotin carboxylase 1: ACACA (107535286).
  3-Hydroxypropionyl-CoA <=> Propenoyl-CoA. 3-Hydroxypropionyl-CoA <=> Propenoyl-CoA + H2O (R03045, EC 4.2.1.17). Catalysed by enoyl-CoA hydratase: ECHS1 (107532104); enoyl-CoA hydratase / 3-hydroxyacyl-CoA dehydrogenase / 3,2-trans-enoyl-CoA isomerase: EHHADH (107527318); enoyl-CoA hydratase / long-chain 3-hydroxyacyl-CoA dehydrogenase: HADHA (107534200).
  Propanoyl-CoA <=> (S)-Methylmalonyl-CoA. ATP + Propanoyl-CoA + HCO3- <=> ADP + Orthophosphate + (S)-Methylmalonyl-CoA (R01859, EC 6.4.1.3). Catalysed by propionyl-CoA carboxylase alpha subunit: PCCA (107530178); propionyl-CoA carboxylase beta subunit: PCCB (107546075).
  (S)-Methylmalonyl-CoA <=> (R)-Methylmalonyl-CoA. (R)-Methylmalonyl-CoA <=> (S)-Methylmalonyl-CoA (R02765, EC 5.1.99.1). Catalysed by methylmalonyl-CoA/ethylmalonyl-CoA epimerase: MCEE (107527922).
  (R)-Methylmalonyl-CoA <=> Succinyl-CoA (R00833, EC 5.4.99.2). Catalysed by methylmalonyl-CoA mutase: MMUT (107536907).
  Succinate <=> Fumarate. Quinone + Succinate <=> Hydroquinone + Fumarate (R02164, EC 1.3.5.1). Catalysed by succinate dehydrogenase (ubiquinone) flavoprotein subunit: SDHA (107536555); succinate dehydrogenase (ubiquinone) iron-sulfur subunit: SDHB (107539568); succinate dehydrogenase (ubiquinone) cytochrome b560 subunit: SDHC (107535101); succinate dehydrogenase (ubiquinone) membrane anchor subunit: SDHD (107531311).
  Fumarate <=> (S)-Malate. (S)-Malate <=> Fumarate + H2O (R01082, EC 4.2.1.2). Catalysed by fumarate hydratase, class II: FH (107524230).
  Crotonoyl-CoA <=> (S)-3-Hydroxybutanoyl-CoA. (S)-3-Hydroxybutanoyl-CoA <=> Crotonoyl-CoA + H2O (R03026, EC 4.2.1.17). Catalysed by enoyl-CoA hydratase: ECHS1; enoyl-CoA hydratase / 3-hydroxyacyl-CoA dehydrogenase / 3,2-trans-enoyl-CoA isomerase: EHHADH; enoyl-CoA hydratase / long-chain 3-hydroxyacyl-CoA dehydrogenase: HADHA.
  (S)-3-Hydroxybutanoyl-CoA <=> Acetoacetyl-CoA. (S)-3-Hydroxybutanoyl-CoA + NAD+ <=> Acetoacetyl-CoA + NADH + H+ (R01975, EC 1.1.1.35). Catalysed by 3-hydroxyacyl-CoA dehydrogenase: HADH (107538297); enoyl-CoA hydratase / 3-hydroxyacyl-CoA dehydrogenase / 3,2-trans-enoyl-CoA isomerase: EHHADH.
  Acetoacetyl-CoA <=> Acetyl-CoA. 2 Acetyl-CoA <=> CoA + Acetoacetyl-CoA (R00238, EC 2.3.1.9). Catalysed by acetyl-CoA C-acetyltransferase: ACAT2 (107535723), ACAT1 (107541211).
  Pyruvate <=> Oxaloacetate. ATP + Pyruvate + HCO3- <=> ADP + Orthophosphate + Oxaloacetate (R00344, EC 6.4.1.1). Catalysed by pyruvate carboxylase: PC (107533591).
  Oxaloacetate <=> (S)-Malate. (S)-Malate + NAD+ <=> Oxaloacetate + NADH + H+ (R00342, EC 1.1.1.37). Catalysed by malate dehydrogenase: MDH1 (107545961); malate dehydrogenase: MDH2 (107526526).
  2-Oxoglutarate <=> Isocitrate. Isocitrate + NADP+ <=> 2-Oxoglutarate + CO2 + NADPH + H+ (R00267, EC 1.1.1.42). Catalysed by isocitrate dehydrogenase: IDH1 (107524719), IDH2 (107540392).
  Isocitrate <=> cis-Aconitate. Isocitrate <=> cis-Aconitate + H2O (R01900, EC 4.2.1.3). Catalysed by aconitate hydratase: ACO2 (107534980), ACO1 (107543090).
  cis-Aconitate <=> Citrate. Citrate <=> cis-Aconitate + H2O (R01325, EC 4.2.1.3). Catalysed by aconitate hydratase: ACO2, ACO1.
  Citrate <=> Acetyl-CoA. ATP + Citrate + CoA <=> ADP + Orthophosphate + Acetyl-CoA + Oxaloacetate (R00352, EC 2.3.3.8). Catalysed by ATP citrate (pro-S)-lyase: ACLY (107538758).
  (2S)-Ethylmalonyl-CoA <=> (2R)-Ethylmalonyl-CoA (R09979, EC 5.1.99.1). Catalysed by methylmalonyl-CoA/ethylmalonyl-CoA epimerase: MCEE.
  Oxaloacetate + Acetyl-CoA <=> Citrate. Citrate + CoA <=> Acetyl-CoA + H2O + Oxaloacetate (R00351, EC 2.3.3.1). Catalysed by citrate synthase: CS (107546195).
  Isocitrate <=> Oxalosuccinate. Isocitrate + NADP+ <=> Oxalosuccinate + NADPH + H+ (R01899, EC 1.1.1.42). Catalysed by isocitrate dehydrogenase: IDH1, IDH2.
  Oxalosuccinate <=> 2-Oxoglutarate. Oxalosuccinate <=> 2-Oxoglutarate + CO2 (R00268, EC 1.1.1.42). Catalysed by isocitrate dehydrogenase: IDH1, IDH2.
  2-Oxoglutarate <=> L-Glutamate. L-Glutamate + NADP+ + H2O <=> 2-Oxoglutarate + Ammonia + NADPH + H+ (R00248, EC 1.4.1.3). Catalysed by glutamate dehydrogenase (NAD(P)+): GLUD1 (107538486).
  Glutaryl-CoA <=> Crotonoyl-CoA. Glutaryl-CoA + Electron-transferring flavoprotein <=> Crotonoyl-CoA + Reduced electron-transferring flavoprotein + CO2 (R02488, EC 1.3.8.6). Catalysed by glutaryl-CoA dehydrogenase: GCDH (107541547).
  L-2-Aminoadipate <=> 2-Oxoadipate. L-2-Aminoadipate + 2-Oxoglutarate <=> 2-Oxoadipate + L-Glutamate (R01939, EC 2.6.1.39). Catalysed by kynurenine/2-aminoadipate aminotransferase: AADAT (107527518).
  Glycine <=> L-Serine. 5,10-Methylenetetrahydrofolate + Glycine + H2O <=> Tetrahydrofolate + L-Serine (R00945, EC 2.1.2.1). Catalysed by glycine hydroxymethyltransferase: SHMT1 (107524528), SHMT2 (107546144).
  L-Serine <=> Hydroxypyruvate. L-Serine + Glyoxylate <=> Hydroxypyruvate + Glycine (R00588, EC 2.6.1.45). Catalysed by alanine-glyoxylate transaminase / serine-glyoxylate transaminase / serine-pyruvate transaminase: AGXT (107530023).
  Hydroxypyruvate <=> D-Glycerate. D-Glycerate + NAD+ <=> Hydroxypyruvate + NADH + H+ (R01388, EC 1.1.1.81). Catalysed by glyoxylate/hydroxypyruvate reductase: GRHPR (107544991).
  D-Glycerate <=> 2-Phospho-D-glycerate. D-Glycerate + ATP <=> 2-Phospho-D-glycerate + ADP (R08572, EC 2.7.1.165). Catalysed by glycerate 2-kinase: GLYCTK (107534800).
  2-Phospho-D-glycerate <=> Phosphoenolpyruvate. 2-Phospho-D-glycerate <=> Phosphoenolpyruvate + H2O (R00658, EC 4.2.1.11). Catalysed by enolase 1/2/3: ENO3 (107528015), ENO1 (107538430), ENO2 (107544063).
  5-Carboxy-2-pentenoyl-CoA <=> (3S)-3-Hydroxyadipyl-CoA. 5-Carboxy-2-pentenoyl-CoA + H2O <=> (3S)-3-Hydroxyadipyl-CoA (R06942, EC 4.2.1.17). Catalysed by enoyl-CoA hydratase: ECHS1; enoyl-CoA hydratase / 3-hydroxyacyl-CoA dehydrogenase / 3,2-trans-enoyl-CoA isomerase: EHHADH; enoyl-CoA hydratase / long-chain 3-hydroxyacyl-CoA dehydrogenase: HADHA.
  (3S)-3-Hydroxyadipyl-CoA <=> 3-Oxoadipyl-CoA. (3S)-3-Hydroxyadipyl-CoA + NAD+ <=> 3-Oxoadipyl-CoA + NADH + H+ (R06941, EC 1.1.1.35). Catalysed by 3-hydroxyacyl-CoA dehydrogenase: HADH; enoyl-CoA hydratase / 3-hydroxyacyl-CoA dehydrogenase / 3,2-trans-enoyl-CoA isomerase: EHHADH.
  Oxaloacetate <=> L-Aspartate. L-Aspartate + 2-Oxoglutarate <=> Oxaloacetate + L-Glutamate (R00355, EC 2.6.1.1). Catalysed by aspartate aminotransferase, cytoplasmic: GOT1L1 (107535444), ADRB3 (107536783), GOT1 (107542649); aspartate aminotransferase, mitochondrial: GOT2 (107532258).
  Pyruvate <=> L-Alanine. L-Alanine + 2-Oxoglutarate <=> Pyruvate + L-Glutamate (R00258, EC 2.6.1.2). Catalysed by alanine transaminase: GPT2 (107535854), GPT (107539959).
  Acetate <=> Acetyl-CoA. ATP + Acetate + CoA <=> AMP + Diphosphate + Acetyl-CoA (R00235, EC 6.2.1.1). Catalysed by acetyl-CoA synthetase: ACSS2 (107537202), ACSS1 (107541878).
  Formate + Tetrahydrofolate <=> 10-Formyltetrahydrofolate. Tetrahydrofolate + Formate + ATP <=> ADP + Orthophosphate + 10-Formyltetrahydrofolate (R00943, EC 6.3.4.3). Catalysed by methylenetetrahydrofolate dehydrogenase (NADP+) / methenyltetrahydrofolate cyclohydrolase / formyltetrahydrofolate synthetase: MTHFD1 (107545676).
  10-Formyltetrahydrofolate <=> 5,10-Methenyltetrahydrofolate. 5,10-Methenyltetrahydrofolate + H2O <=> 10-Formyltetrahydrofolate + H+ (R01655, EC 3.5.4.9). Catalysed by methylenetetrahydrofolate dehydrogenase (NADP+) / methenyltetrahydrofolate cyclohydrolase / formyltetrahydrofolate synthetase: MTHFD1.
  5,10-Methenyltetrahydrofolate <=> 5,10-Methylenetetrahydrofolate. 5,10-Methylenetetrahydrofolate + NADP+ <=> 5,10-Methenyltetrahydrofolate + NADPH (R01220, EC 1.5.1.5). Catalysed by methylenetetrahydrofolate dehydrogenase (NADP+) / methenyltetrahydrofolate cyclohydrolase / formyltetrahydrofolate synthetase: MTHFD1.
  (2R)-3-Sulfolactate <=> 3-Sulfopyruvate. (2R)-3-Sulfolactate + NAD+ <=> 3-Sulfopyruvate + NADH + H+ (R07136, EC 1.1.1.37). Catalysed by malate dehydrogenase: MDH1; malate dehydrogenase: MDH2.
  3-Oxopropanoate <=> Acetyl-CoA. 3-Oxopropanoate + CoA + NAD+ <=> Acetyl-CoA + CO2 + NADH + H+ (R00705, EC 1.2.1.18, 1.2.1.27). Catalysed by malonate-semialdehyde dehydrogenase (acetylating) / methylmalonate-semialdehyde dehydrogenase: ALDH6A1 (107533485).
  3-Oxopropanoate <=> Acetyl-CoA. 3-Oxopropanoate + CoA + NADP+ <=> Acetyl-CoA + CO2 + NADPH + H+ (R00706, EC 1.2.1.18). Catalysed by malonate-semialdehyde dehydrogenase (acetylating) / methylmalonate-semialdehyde dehydrogenase: ALDH6A1.
  Glycerone <=> Glycerone phosphate. ATP + Glycerone <=> ADP + Glycerone phosphate (R01011, EC 2.7.1.29). Catalysed by triose/dihydroxyacetone kinase / FAD-AMP lyase (cyclizing): TKFC (107527693).
  D-Fructose 6-phosphate <=> D-Fructose 1,6-bisphosphate. ATP + D-Fructose 6-phosphate <=> ADP + D-Fructose 1,6-bisphosphate (R00756, EC 2.7.1.11). Catalysed by 6-phosphofructokinase 1: PFKM (107528225), PFKL (107537479), PFKP (107538240).
  (S)-Malate <=> Pyruvate + CO2. (S)-Malate + NADP+ <=> Pyruvate + CO2 + NADPH + H+ (R00216, EC 1.1.1.40). Catalysed by malate dehydrogenase (oxaloacetate-decarboxylating)(NADP+): ME3 (107532454), ME1 (107532835).
  Sulfate <=> Adenylyl sulfate. ATP + Sulfate <=> Diphosphate + Adenylyl sulfate (R00529, EC 2.7.7.4). Catalysed by 3'-phosphoadenosine 5'-phosphosulfate synthase: PAPSS1 (107538293), PAPSS2 (107543353).
  Adenylyl sulfate <=> 3'-Phosphoadenylyl sulfate. ATP + Adenylyl sulfate <=> ADP + 3'-Phosphoadenylyl sulfate (R00509, EC 2.7.1.25). Catalysed by 3'-phosphoadenosine 5'-phosphosulfate synthase: PAPSS1, PAPSS2.
  Acetaldehyde <=> Acetate. Acetaldehyde + NAD+ + H2O <=> Acetate + NADH + H+ (R00710, EC 1.2.1.3). Catalysed by aldehyde dehydrogenase (NAD+): ALDH3A2 (107524515), ALDH2 (107529610), ALDH16A1 (107531887), ALDH1B1 (107544877); aldehyde dehydrogenase family 9 member A1: ALDH9A1 (107537941); aldehyde dehydrogenase family 7 member A1: ALDH7A1 (107540928).
  Acetaldehyde <=> Acetate. Acetaldehyde + NADP+ + H2O <=> Acetate + NADPH + H+ (R00711, EC 1.2.1.5). Catalysed by aldehyde dehydrogenase (NAD(P)+): ALDH3A1 (107524558), 107537419, ALDH3B1 (107537442).
  Ethylene oxide <=> Ethylene glycol. Ethylene oxide + H2O <=> Ethylene glycol (R05842, EC 3.3.2.10). Catalysed by soluble epoxide hydrolase / lipid-phosphate phosphatase: EPHX2 (107538569).
  Glycolate <=> Glyoxylate. Glycolate + NADP+ <=> Glyoxylate + NADPH + H+ (R00465, EC 1.1.1.79). Catalysed by glyoxylate/hydroxypyruvate reductase: GRHPR.
  Glycolate <=> Glyoxylate. Glycolate + Oxygen <=> Glyoxylate + Hydrogen peroxide (R00475, EC 1.1.3.15). Catalysed by (S)-2-hydroxy-acid oxidase: HAO1 (107536370), HAO2 (107545275).
  Succinate <=> Succinyl-CoA. ITP + Succinate + CoA <=> IDP + Orthophosphate + Succinyl-CoA (R00727, EC 6.2.1.4). Catalysed by succinyl-CoA synthetase alpha subunit: SUCLG1 (107529239); succinyl-CoA synthetase beta subunit: SUCLG2 (107530431), SUCLA2 (107542263).
  Fumarate + Acetoacetate <=> 4-Fumarylacetoacetate. Acetoacetate + Fumarate <=> 4-Fumarylacetoacetate + H2O (R01364, EC 3.7.1.2). Catalysed by fumarylacetoacetase: FAH (107539241).
  Pyruvate <=> Phosphoenolpyruvate. ATP + Pyruvate <=> ADP + Phosphoenolpyruvate (R00200, EC 2.7.1.40). Catalysed by pyruvate kinase: PKM (107528315).
  Pyruvate <=> Acetyl-CoA. Pyruvate + CoA + NAD+ <=> Acetyl-CoA + CO2 + NADH + H+ (R00209, EC 1.2.1.104). Catalysed by pyruvate dehydrogenase E1 component subunit alpha: PDHA1 (107526802), PDHA2 (107532023); pyruvate dehydrogenase E1 component subunit beta: PDHB (107531476); dihydrolipoyl dehydrogenase: DLD (107526619); pyruvate dehydrogenase E2 component (dihydrolipoyllysine-residue acetyltransferase): DLAT (107531306).
  Succinate semialdehyde <=> Succinate. Succinate semialdehyde + NAD+ + H2O <=> Succinate + NADH + H+ (R00713, EC 1.2.1.24). Catalysed by succinate-semialdehyde dehydrogenase: ALDH5A1 (107539726).
  Oxaloacetate <=> Phosphoenolpyruvate. GTP + Oxaloacetate <=> GDP + Phosphoenolpyruvate + CO2 (R00431, EC 4.1.1.32). Catalysed by phosphoenolpyruvate carboxykinase (GTP): PCK1 (107529837), PCK2 (107531716).
  Oxaloacetate <=> Phosphoenolpyruvate. ITP + Oxaloacetate <=> IDP + Phosphoenolpyruvate + CO2 (R00726, EC 4.1.1.32). Catalysed by phosphoenolpyruvate carboxykinase (GTP): PCK1, PCK2.
  L-Glutamate <=> 2-Oxoglutarate. L-Glutamate + NAD+ + H2O <=> 2-Oxoglutarate + Ammonia + NADH + H+ (R00243, EC 1.4.1.3). Catalysed by glutamate dehydrogenase (NAD(P)+): GLUD1.
  2-Oxoglutarate <=> Succinyl-CoA. 2-Oxoglutarate + CoA + NAD+ <=> Succinyl-CoA + CO2 + NADH + H+ (R08549, EC 1.2.1.105). Catalysed by 2-oxoglutarate dehydrogenase E1 component: OGDHL (107527949), OGDH (107542061); dihydrolipoyl dehydrogenase: DLD; 2-oxoglutarate dehydrogenase E2 component (dihydrolipoamide succinyltransferase): DLST (107533819).
  L-Glutamate <=> 4-Aminobutanoate. L-Glutamate <=> 4-Aminobutanoate + CO2 (R00261, EC 4.1.1.15). Catalysed by glutamate decarboxylase: GAD2 (107541555), GAD1 (107546539).
  4-Aminobutanoate <=> Succinate semialdehyde. 4-Aminobutanoate + 2-Oxoglutarate <=> Succinate semialdehyde + L-Glutamate (R01648, EC 2.6.1.19). Catalysed by 4-aminobutyrate aminotransferase / (S)-3-amino-2-methylpropionate transaminase: ABAT (107526812).
  L-Glutamate <=> L-Glutamyl-tRNA(Glu). tRNA(Glu) + L-Glutamate + ATP <=> L-Glutamyl-tRNA(Glu) + Diphosphate + AMP (R05578, EC 6.1.1.17). Catalysed by glutamyl-tRNA synthetase: EARS2 (107544771); bifunctional glutamyl/prolyl-tRNA synthetase: EPRS1 (107543627).
  5-Aminolevulinate <=> Porphobilinogen. 2 5-Aminolevulinate <=> Porphobilinogen + 2 H2O (R00036, EC 4.2.1.24). Catalysed by porphobilinogen synthase: ALAD (107535453).
  Porphobilinogen <=> Hydroxymethylbilane. 4 Porphobilinogen + H2O <=> Hydroxymethylbilane + 4 Ammonia (R00084, EC 2.5.1.61). Catalysed by hydroxymethylbilane synthase: HMBS (107533096).
  Hydroxymethylbilane <=> Uroporphyrinogen III. Hydroxymethylbilane <=> Uroporphyrinogen III + H2O (R03165, EC 4.2.1.75). Catalysed by uroporphyrinogen-III synthase: UROS (107535153).
  Isocitrate <=> 2-Oxoglutarate. Isocitrate + NAD+ <=> 2-Oxoglutarate + CO2 + NADH + H+ (R00709, EC 1.1.1.41). Catalysed by isocitrate dehydrogenase (NAD+): 107528542, IDH3A (107534478), IDH3G (107538813), IDH3B (107539344).
  3-Phospho-D-glycerate <=> 3-Phosphonooxypyruvate. 3-Phospho-D-glycerate + NAD+ <=> 3-Phosphonooxypyruvate + NADH + H+ (R01513, EC 1.1.1.95). Catalysed by D-3-phosphoglycerate dehydrogenase / 2-oxoglutarate reductase: PHGDH (107545345).
  D-Ribose 5-phosphate <=> 5-Phospho-alpha-D-ribose 1-diphosphate. ATP + D-Ribose 5-phosphate <=> AMP + 5-Phospho-alpha-D-ribose 1-diphosphate (R01049, EC 2.7.6.1). Catalysed by ribose-phosphate pyrophosphokinase: 107528547, PRPS1 (107532138), PRPS2 (107539213).
  L-Pipecolate <=> (S)-2,3,4,5-Tetrahydropyridine-2-carboxylate. L-Pipecolate + Oxygen <=> (S)-2,3,4,5-Tetrahydropyridine-2-carboxylate + Hydrogen peroxide (R02204, EC 1.5.3.7). Catalysed by sarcosine oxidase / L-pipecolate oxidase: PIPOX (107528762).
  L-2-Aminoadipate 6-semialdehyde <=> L-2-Aminoadipate. L-2-Aminoadipate 6-semialdehyde + NAD+ + H2O <=> L-2-Aminoadipate + NADH + H+ (R03102, EC 1.2.1.31). Catalysed by aldehyde dehydrogenase family 7 member A1: ALDH7A1.
  L-2-Aminoadipate 6-semialdehyde <=> L-2-Aminoadipate. L-2-Aminoadipate 6-semialdehyde + NADP+ + H2O <=> L-2-Aminoadipate + NADPH + H+ (R03103, EC 1.2.1.31). Catalysed by aldehyde dehydrogenase family 7 member A1: ALDH7A1.
  L-Serine <=> 5,10-Methylenetetrahydromethanopterin. L-Serine + 5,6,7,8-Tetrahydromethanopterin <=> 5,10-Methylenetetrahydromethanopterin + Glycine + H2O (R09099, EC 2.1.2.1). Catalysed by glycine hydroxymethyltransferase: SHMT1, SHMT2.
  2-Phospho-D-glycerate <=> 3-Phospho-D-glycerate (R01518, EC 5.4.2.11). Catalysed by 2,3-bisphosphoglycerate-dependent phosphoglycerate mutase: PGAM2 (107542068), PGAM1 (107542651); bisphosphoglycerate/phosphoglycerate mutase: BPGM (107544342).
  alpha-D-Glucose 6-phosphate <=> beta-D-Fructose 6-phosphate (R02740, EC 5.3.1.9). Catalysed by glucose-6-phosphate isomerase: GPI.
  Homogentisate <=> 4-Maleylacetoacetate. Homogentisate + Oxygen <=> 4-Maleylacetoacetate (R02519, EC 1.13.11.5). Catalysed by homogentisate 1,2-dioxygenase: HGD (107527393).
  4-Maleylacetoacetate <=> 4-Fumarylacetoacetate (R03181, EC 5.2.1.2). Catalysed by maleylacetoacetate isomerase: GSTZ1 (107542820).
  3-Fumarylpyruvate <=> Fumarate + Pyruvate. 3-Fumarylpyruvate + H2O <=> Fumarate + Pyruvate (R01085, EC 3.7.1.5). Catalysed by acylpyruvate hydrolase: FAHD1 (107533390).
  Gentisate aldehyde <=> 2,5-Dihydroxybenzoate. 2,5-Dihydroxybenzoate + Hydrogen peroxide <=> Gentisate aldehyde + Oxygen + H2O (R02657, EC 1.2.3.1). Catalysed by aldehyde oxidase: 107524097, 107524106, AOX1 (107544193).
  S-(Hydroxymethyl)glutathione <=> S-Formylglutathione. S-(Hydroxymethyl)glutathione + NAD+ <=> S-Formylglutathione + NADH + H+ (R06983, EC 1.1.1.284). Catalysed by S-(hydroxymethyl)glutathione dehydrogenase / alcohol dehydrogenase: ADH5 (107535684).
  S-Formylglutathione <=> Formate. S-Formylglutathione + H2O <=> Formate + Glutathione (R00527, EC 3.1.2.12). Catalysed by S-formylglutathione hydrolase: ESD (107526925).
  5-Methyltetrahydrofolate <=> 5,10-Methylenetetrahydrofolate. 5-Methyltetrahydrofolate + NADP+ <=> 5,10-Methylenetetrahydrofolate + NADPH + H+ (R01224, EC 1.5.1.53). Catalysed by methylenetetrahydrofolate reductase (NADPH): MTHFR (107531557).
  D-Gluconic acid <=> 6-Phospho-D-gluconate. ATP + D-Gluconic acid <=> ADP + 6-Phospho-D-gluconate (R01737, EC 2.7.1.12). Catalysed by gluconokinase: IDNK (107544953).
  Xanthine <=> Urate. Xanthine + NAD+ + H2O <=> Urate + NADH + H+ (R02103, EC 1.17.1.4). Catalysed by xanthine dehydrogenase/oxidase: XDH (107541765).
  Urate <=> 5-Hydroxyisourate. Urate + Oxygen + H2O <=> 5-Hydroxyisourate + Hydrogen peroxide (R02106, EC 1.7.3.3). Catalysed by urate oxidase: 107543171.
  5-Hydroxyisourate <=> 5-Hydroxy-2-oxo-4-ureido-2,5-dihydro-1H-imidazole-5-carboxylate. 5-Hydroxyisourate + H2O <=> 5-Hydroxy-2-oxo-4-ureido-2,5-dihydro-1H-imidazole-5-carboxylate (R06601, EC 3.5.2.17). Catalysed by 5-hydroxyisourate hydrolase: 107536537.
  Allantoate <=> (S)-Ureidoglycolate + Urea. Allantoate + H2O <=> (S)-Ureidoglycolate + Urea (R02422, EC 3.5.3.4). Catalysed by allantoicase: ALLC (107526678).
  Ammonia <=> L-Glutamine. ATP + L-Glutamate + Ammonia <=> ADP + Orthophosphate + L-Glutamine (R00253, EC 6.3.1.2). Catalysed by glutamine synthetase: GLUL (107546301).
  1,3,7-Trimethyluric acid <=> 3,6,8-Trimethylallantoin. 1,3,7-Trimethyluric acid + Oxygen + 2 H2O <=> 3,6,8-Trimethylallantoin + CO2 + Hydrogen peroxide (R07981, EC 1.7.3.3). Catalysed by urate oxidase: 107543171.
  3'-Phosphoadenylyl sulfate <=> Adenylyl sulfate. 3'-Phosphoadenylyl sulfate + H2O <=> Adenylyl sulfate + Orthophosphate (R00508, EC 3.1.3.7). Catalysed by 3'(2'), 5'-bisphosphate nucleotidase: BPNT1 (107543636); Golgi-resident PAP phosphatase: BPNT2 (107533117).
  Sulfite <=> Sulfate. Sulfite + Oxygen + H2O <=> Sulfate + Hydrogen peroxide (R00533, EC 1.8.3.1). Catalysed by sulfite oxidase: SUOX (107538214).
  Hydrogen sulfide <=> S-Sulfanylglutathione. Hydrogen sulfide + Glutathione + Quinone <=> S-Sulfanylglutathione + Hydroquinone (R11929, EC 1.8.5.8). Catalysed by eukaryotic sulfide quinone oxidoreductase: SQOR (107536227).
  S-Sulfanylglutathione <=> Sulfite. S-Sulfanylglutathione + Oxygen + H2O <=> Glutathione + Sulfite (R08678, EC 1.13.11.18). Catalysed by sulfur dioxygenase: ETHE1 (107542254).
  Methanethiol <=> Hydrogen sulfide. Methanethiol + Oxygen + H2O <=> Hydrogen sulfide + Formaldehyde + Hydrogen peroxide (R01851, EC 1.8.3.4). Catalysed by methanethiol oxidase: SELENBP1 (107540785).
  Thiosulfate <=> Sulfite. Thiosulfate + Cyanide ion <=> Sulfite + Thiocyanate (R01931, EC 2.8.1.1). Catalysed by thiosulfate/3-mercaptopyruvate sulfurtransferase: MPST (107545108), TST (107545311).
  Carbamoyl phosphate <=> Ammonia + CO2. 2 ATP + Ammonia + CO2 + H2O <=> 2 ADP + Orthophosphate + Carbamoyl phosphate (R00149, EC 6.3.4.16). Catalysed by carbamoyl-phosphate synthase (ammonia): CPS1 (107524839).
  D-Glucose 1-phosphate <=> UDP-glucose. UTP + D-Glucose 1-phosphate <=> Diphosphate + UDP-glucose (R00289, EC 2.7.7.9). Catalysed by UTP--glucose-1-phosphate uridylyltransferase: UGP2 (107545967).
  UDP-glucose <=> UDP-glucuronate. UDP-glucose + H2O + 2 NAD+ <=> UDP-glucuronate + 2 NADH + 2 H+ (R00286, EC 1.1.1.22). Catalysed by UDPglucose 6-dehydrogenase: UGDH (107532240).
  O-Phospho-L-serine <=> L-Serine. O-Phospho-L-serine + H2O <=> L-Serine + Orthophosphate (R00582, EC 3.1.3.3). Catalysed by phosphoserine phosphatase: PSPH (107524374).
  Ethanol <=> Acetaldehyde. Ethanol + NADP+ <=> Acetaldehyde + NADPH + H+ (R00746, EC 1.1.1.2). Catalysed by alcohol dehydrogenase (NADP+): AKR1A1 (107526721).
  Ethanol <=> Acetaldehyde. Ethanol + NAD+ <=> Acetaldehyde + NADH + H+ (R00754, EC 1.1.1.1). Catalysed by S-(hydroxymethyl)glutathione dehydrogenase / alcohol dehydrogenase: ADH5.
  D-Fructose <=> D-Fructose 1-phosphate. ATP + D-Fructose <=> ADP + D-Fructose 1-phosphate (R00866, EC 2.7.1.3). Catalysed by ketohexokinase: KHK (107534324).
  D-Fructose 1-phosphate <=> Glycerone phosphate. D-Fructose 1-phosphate <=> Glycerone phosphate + D-Glyceraldehyde (R02568, EC 4.1.2.13). Catalysed by fructose-bisphosphate aldolase, class I: ALDOC, ALDOA, ALDOB.
  alpha-D-Glucose <=> beta-D-Glucose (R01602, EC 5.1.3.3). Catalysed by aldose 1-epimerase: GALM (107541814).
  D-Glucono-1,5-lactone <=> D-Gluconic acid. D-Glucono-1,5-lactone + H2O <=> D-Gluconic acid (R01519, EC 3.1.1.17). Catalysed by gluconolactonase: RGN (107541441).
  beta-D-Glucose <=> beta-D-Glucose 6-phosphate. ATP + beta-D-Glucose <=> ADP + beta-D-Glucose 6-phosphate (R01600, EC 2.7.1.1, 2.7.1.2). Catalysed by hexokinase: HK3 (107525054), HK1 (107526031), HKDC1 (107526078), HK2 (107529247); glucokinase: GCK (107542054).
  beta-D-Glucose <=> beta-D-Glucose 6-phosphate. beta-D-Glucose + ADP <=> beta-D-Glucose 6-phosphate + AMP (R09086, EC 2.7.1.147). Catalysed by ADP-dependent glucokinase: ADPGK (107528420).
  alpha-D-Glucose <=> alpha-D-Glucose 6-phosphate. ATP + alpha-D-Glucose <=> ADP + alpha-D-Glucose 6-phosphate (R01786, EC 2.7.1.1, 2.7.1.2). Catalysed by hexokinase: HK3, HK1, HKDC1, HK2; glucokinase: GCK.
  alpha-D-Glucose <=> alpha-D-Glucose 6-phosphate. alpha-D-Glucose + ADP <=> alpha-D-Glucose 6-phosphate + AMP (R09085, EC 2.7.1.147). Catalysed by ADP-dependent glucokinase: ADPGK.
  D-Glucose 1-phosphate <=> alpha-D-Glucose 6-phosphate (R00959, EC 5.4.2.2). Catalysed by phosphoglucomutase: PGM1 (107533643); phosphoglucomutase / phosphopentomutase: PGM2 (107532100).
  Butanoyl-CoA <=> Crotonoyl-CoA. Butanoyl-CoA + FAD <=> FADH2 + Crotonoyl-CoA (R01175, EC 1.3.8.1). Catalysed by butyryl-CoA dehydrogenase: ACADS (107528464).
  Benzoyl phosphate <=> Benzoate. Benzoyl phosphate + H2O <=> Benzoate + Orthophosphate (R01421, EC 3.6.1.7). Catalysed by acylphosphatase: ACYP1 (107533833), ACYP2 (107544279).
  Pyridoxal <=> 4-Pyridoxate. Pyridoxal + Oxygen + H2O <=> 4-Pyridoxate + Hydrogen peroxide (R01709, EC 1.2.3.1). Catalysed by aldehyde oxidase: 107524097, 107524106, AOX1.
  Pyridoxamine <=> Pyridoxal. Pyridoxamine + H2O + Oxygen <=> Pyridoxal + Ammonia + Hydrogen peroxide (R01710, EC 1.4.3.5). Catalysed by pyridoxamine 5'-phosphate oxidase: PNPO (107528982).
  Pyridoxine <=> Pyridoxal. Pyridoxine + Oxygen <=> Pyridoxal + Hydrogen peroxide (R01711, EC 1.4.3.5). Catalysed by pyridoxamine 5'-phosphate oxidase: PNPO.
  (S)-Lactate <=> Pyruvate. (S)-Lactate + NAD+ <=> Pyruvate + NADH + H+ (R00703, EC 1.1.1.27). Catalysed by L-lactate dehydrogenase: LDHB (107525271), LDHAL6B (107527828), 107542200, LDHA (107542201).
  epsilon-Caprolactone <=> 6-Hydroxyhexanoic acid. epsilon-Caprolactone + H2O <=> 6-Hydroxyhexanoic acid (R03751, EC 3.1.1.17). Catalysed by gluconolactonase: RGN.
  6-Hydroxyhexanoic acid <=> Adipate semialdehyde. 6-Hydroxyhexanoic acid + NADP+ <=> Adipate semialdehyde + NADPH + H+ (R05231, EC 1.1.1.2). Catalysed by alcohol dehydrogenase (NADP+): AKR1A1.
  3-Hydroxy-3-(4-methylpent-3-en-1-yl)glutaryl-CoA <=> 7-Methyl-3-oxo-6-octenoyl-CoA. 3-Hydroxy-3-(4-methylpent-3-en-1-yl)glutaryl-CoA <=> 7-Methyl-3-oxo-6-octenoyl-CoA + Acetate (R08090, EC 4.1.3.4). Catalysed by hydroxymethylglutaryl-CoA lyase: HMGCLL1 (107525809), HMGCL (107538420).
  3-Hydroxy-5-methylhex-4-enoyl-CoA <=> 5-Methyl-3-oxo-4-hexenoyl-CoA. 3-Hydroxy-5-methylhex-4-enoyl-CoA + NAD+ <=> 5-Methyl-3-oxo-4-hexenoyl-CoA + NADH + H+ (R08094, EC 1.1.1.35). Catalysed by 3-hydroxyacyl-CoA dehydrogenase: HADH.
  O-Phospho-L-serine <=> 3-Phosphonooxypyruvate. O-Phospho-L-serine + 2-Oxoglutarate <=> 3-Phosphonooxypyruvate + L-Glutamate (R04173, EC 2.6.1.52). Catalysed by phosphoserine aminotransferase: PSAT1 (107545028).
  Protoanemonin <=> cis-Acetylacrylate. Protoanemonin + H2O <=> cis-Acetylacrylate (R05510, EC 3.1.1.45). Catalysed by carboxymethylenebutenolidase: CMBL (107540539).
  cis-4-Carboxymethylenebut-2-en-4-olide <=> 2-Maleylacetate. cis-4-Carboxymethylenebut-2-en-4-olide + H2O <=> 2-Maleylacetate (R03893, EC 3.1.1.45). Catalysed by carboxymethylenebutenolidase: CMBL.
  Chloroacetaldehyde <=> Chloroacetic acid. Chloroacetaldehyde + NAD+ + H2O <=> Chloroacetic acid + NADH + H+ (R05286, EC 1.2.1.3). Catalysed by aldehyde dehydrogenase (NAD+): ALDH3A2, ALDH2, ALDH16A1, ALDH1B1.
  trans-3-Chloro-2-propene-1-ol <=> trans-3-Chloroallyl aldehyde. trans-3-Chloro-2-propene-1-ol + NAD+ <=> trans-3-Chloroallyl aldehyde + NADH + H+ (R05233, EC 1.1.1.1). Catalysed by S-(hydroxymethyl)glutathione dehydrogenase / alcohol dehydrogenase: ADH5.
  trans-3-Chloroallyl aldehyde <=> trans-3-Chloroacrylic acid. trans-3-Chloroallyl aldehyde + H2O <=> trans-3-Chloroacrylic acid + 2 H+ (R05237, EC 1.2.1.3). Catalysed by aldehyde dehydrogenase (NAD+): ALDH3A2, ALDH2, ALDH16A1, ALDH1B1.
  cis-3-Chloro-2-propene-1-ol <=> cis-3-Chloroallyl aldehyde. cis-3-Chloro-2-propene-1-ol + NAD+ <=> cis-3-Chloroallyl aldehyde + NADH + H+ (R05234, EC 1.1.1.1). Catalysed by S-(hydroxymethyl)glutathione dehydrogenase / alcohol dehydrogenase: ADH5.
  cis-3-Chloroallyl aldehyde <=> cis-3-Chloroacrylic acid. cis-3-Chloroallyl aldehyde + H2O <=> cis-3-Chloroacrylic acid + 2 H+ (R05238, EC 1.2.1.3). Catalysed by aldehyde dehydrogenase (NAD+): ALDH3A2, ALDH2, ALDH16A1, ALDH1B1.
  Phenylacetaldehyde <=> Phenylacetic acid. Phenylacetaldehyde + NAD+ + H2O <=> Phenylacetic acid + NADH + H+ (R02536, EC 1.2.1.5). Catalysed by aldehyde dehydrogenase (NAD(P)+): ALDH3A1, 107537419, ALDH3B1.
  Phenylacetaldehyde <=> Phenylacetic acid. Phenylacetaldehyde + NADP+ + H2O <=> Phenylacetic acid + NADPH + H+ (R02537, EC 1.2.1.5). Catalysed by aldehyde dehydrogenase (NAD(P)+): ALDH3A1, 107537419, ALDH3B1.
  cis-2-Chloro-4-carboxymethylenebut-2-en-1,4-olide <=> 2-Chloromaleylacetate. cis-2-Chloro-4-carboxymethylenebut-2-en-1,4-olide + H2O <=> 2-Chloromaleylacetate (R05511, EC 3.1.1.45). Catalysed by carboxymethylenebutenolidase: CMBL.
  trans-4-Carboxymethylenebut-2-en-4-olide <=> 2-Maleylacetate. trans-4-Carboxymethylenebut-2-en-4-olide + H2O <=> 2-Maleylacetate (R06838, EC 3.1.1.45). Catalysed by carboxymethylenebutenolidase: CMBL.
  2,5-Dichloro-carboxymethylenebut-2-en-4-olide <=> 2,5-Dichloro-4-oxohex-2-enedioate. 2,5-Dichloro-carboxymethylenebut-2-en-4-olide + H2O <=> 2,5-Dichloro-4-oxohex-2-enedioate (R06835, EC 3.1.1.45). Catalysed by carboxymethylenebutenolidase: CMBL.
  1-Hydroxymethylnaphthalene <=> 1-Naphthaldehyde. 1-Hydroxymethylnaphthalene + NAD+ <=> 1-Naphthaldehyde + NADH + H+ (R06917, EC 1.1.1.1). Catalysed by S-(hydroxymethyl)glutathione dehydrogenase / alcohol dehydrogenase: ADH5.
  (2-Naphthyl)methanol <=> 2-Naphthaldehyde. (2-Naphthyl)methanol + NAD+ <=> 2-Naphthaldehyde + NADH + H+ (R06927, EC 1.1.1.1). Catalysed by S-(hydroxymethyl)glutathione dehydrogenase / alcohol dehydrogenase: ADH5.
  2,4-Diamino-6-nitrotoluene <=> 4-Acetamido-2-amino-6-nitrotoluene. 2,4-Diamino-6-nitrotoluene + Acetyl-CoA <=> 4-Acetamido-2-amino-6-nitrotoluene + CoA (R08036, EC 2.3.1.5). Catalysed by arylamine N-acetyltransferase: 107523940.
  5-Fluoromuconolactone <=> 2-Maleylacetate. 5-Fluoromuconolactone + H2O <=> 2-Maleylacetate + Hydrofluoric acid (R08120, EC 3.1.1.45). Catalysed by carboxymethylenebutenolidase: CMBL.
  4-Fluoromuconolactone <=> 2-Maleylacetate. 4-Fluoromuconolactone + H2O <=> 2-Maleylacetate + Hydrofluoric acid (R08121, EC 3.1.1.45). Catalysed by carboxymethylenebutenolidase: CMBL.
  L-Fuconate <=> 2-Dehydro-3-deoxy-L-fuconate. L-Fuconate <=> 2-Dehydro-3-deoxy-L-fuconate + H2O (R03688, EC 4.2.1.68). Catalysed by L-fuconate dehydratase: ENOSF1 (107535949).
  2,3,5-Trichlorodienelactone <=> 2,3,5-Trichloromaleylacetate. 2,3,5-Trichlorodienelactone + H2O <=> 2,3,5-Trichloromaleylacetate (R09136, EC 3.1.1.45). Catalysed by carboxymethylenebutenolidase: CMBL.
  3-Chloro-2-methyldienelactone <=> 3-Chloro-2-methylmaleylacetate. 3-Chloro-2-methyldienelactone + H2O <=> 3-Chloro-2-methylmaleylacetate (R09220, EC 3.1.1.45). Catalysed by carboxymethylenebutenolidase: CMBL.
  2-Chloro-5-methyl-cis-dienelactone <=> 2-Chloro-5-methylmaleylacetate. 2-Chloro-5-methyl-cis-dienelactone + H2O <=> 2-Chloro-5-methylmaleylacetate (R09222, EC 3.1.1.45). Catalysed by carboxymethylenebutenolidase: CMBL.

## Other genes on the map
  AMACR (107546114): alpha-methylacyl-CoA racemase [K01796; EC 5.1.99.4]
  FUOM (107532106): fucose mutarotase [K02431; EC 5.1.3.29]
  PDHX (107531979): dihydrolipoamide dehydrogenase-binding protein of pyruvate dehydrogenase complex [K13997]

## Modules complete in this genome
  Pentose phosphate pathway (Pentose phosphate cycle) (M00004)
  Pentose phosphate pathway, oxidative phase, glucose-6P => ribulose-5P (M00006)
  Pentose phosphate pathway, non-oxidative phase, fructose-6P => ribose-5P (M00007)
